1953131.0 (lanl/friendlyNets), a genome-scale metabolic model of Armatimonadetes bacterium UBA1398: subsystems with one or two reactions
The model file names no subsystems; reactions are grouped by the subsystem or pathway that their identifiers have in BiGG, VMH, KEGG or MetaCyc, so a group may be only a fragment of its pathway.

superpathway of (Kdo)2-lipid A biosynthesis
1. D-arabinose-5-phosphate aldose-ketose-isomerase, EC 5.3.1.13
   D-Arabinose5-phosphate <=> D-Ribulose5-phosphate  (cytosol)
   Genes: MCX8052916.1

D-arabinose degradation II
1. D-arabinose aldose-ketose-isomerase, EC 5.3.1.3
   D-Arabinose <=> D-Ribulose  (cytosol)
   Genes: MCX8053586.1

Taurine and hypotaurine metabolism
1. ATP:acetate phosphotransferase, EC 2.7.2.1, 2.7.2.15
   ATP + Acetate <=> Acetylphosphate + ADP  (cytosol)
   Genes: MCX8052749.1
2. acetyl-CoA:phosphate acetyltransferase, EC 2.3.1.8
   Phosphate + Acetyl-CoA <=> CoA + Acetylphosphate  (cytosol)
   Genes: MCX8052570.1 or MCX8052748.1

poly(ribitol phosphate) wall teichoic acid biosynthesis I (B. subtilis)
1. UDP-N-acetyl-D-mannosamine:N-acetyl-beta-D-glucosaminyldiphosphoundecaprenol beta-1,4-N-acetylmannosaminyltransferase, EC 2.4.1.187
   UDP-N-acetyl-D-mannosamine + Undecaprenyl diphospho N-acetyl-glucosamine <=> N-Acetyl-beta-D-mannosaminyl-1,4-N-acetyl-D- glucosaminyldiphosphoundecaprenol + UDP  (cytosol)
   Genes: MCX8053199.1

L-lysine biosynthesis I
1. L-Aspartate-4-semialdehyde hydro-lyase (adding pyruvate and cyclizing), EC 4.2.1.52
   L-Aspartate4-semialdehyde + Pyruvate => Dihydrodipicolinate + 2 H2O + H+  (cytosol)
   Genes: MCX8052503.1

Carbon fixation in photosynthetic organisms
1. Sedoheptulose 1,7-bisphosphate D-glyceraldehyde-3-phosphate-lyase, EC 4.1.2.-, 4.1.2.13
   Sedoheptulose 1,7-bisphosphate <=> D-Erythrose4-phosphate + Glycerone-phosphate  (cytosol)
   Genes: MCX8052875.1
2. D-fructose-6-phosphate D-erythrose-4-phosphate-lyase (adding phosphate, acetyl-phosphate-forming), EC 4.1.2.22
   Phosphate + 6-O-phosphonato-beta-D-fructofuranose => H2O + Acetylphosphate + D-Erythrose4-phosphate  (cytosol)

superoxide radicals degradation
1. Superoxide:superoxide oxidoreductase, EC 1.15.1.1
   O2 + H2O2 => 2 O2- + 2 H+  (cytosol)
   Genes: MCX8052972.1

Methane metabolism
1. D-fructose-1,6-bisphosphate D-glyceraldehyde-3-phosphate-lyase (glycerone-phosphate-forming), EC 4.1.2.13
   D-fructose-1,6-bisphosphate <=> Glycerone-phosphate + Glyceraldehyde3-phosphate  (cytosol)
   Genes: MCX8052875.1

Aminoacyl-tRNA biosynthesis
1. L-Proline:tRNA(Pro) ligase (AMP-forming), EC 6.1.1.15
   tRNA(Pro) + ATP + L-Proline => L-Prolyl-tRNA(Pro) + PPi + AMP + 2 H+  (cytosol)
   Genes: MCX8053636.1

Propanoate metabolism
1. propanoyl-CoA:phosphate propanoyltransferase, EC 2.3.1.-, 2.3.1.222, 2.3.1.8
   Propionyl-CoA + Phosphate <=> Propionyl phosphate + CoA  (cytosol)
   Genes: MCX8052570.1 or MCX8052748.1
2. Propane-1,3-diol:NAD+ 1-oxidoreductase, EC 1.1.1.1, 1.1.1.202
   Propanal + NADH + H+ <=> Optal + NAD  (cytosol)
   Genes: MCX8053592.1 or MCX8052982.1

Glutathione metabolism
1. glutathione gamma-glutamylaminopeptidase, EC 2.3.2.2, 3.4.19.13
   H2O + GSH => L-Glutamate + Cys-Gly  (cytosol)
2. L-cysteinylglycine dipeptidase, EC 3.4.11.1, 3.4.11.2, 3.4.11.23
   Cys-Gly + H2O <=> Glycine + L-Cysteine  (cytosol)
   Genes: MCX8053849.1 or MCX8052401.1 or MCX8052647.1

ATP biosynthesis
1. F(1)-ATPase, EC 3.6.3.14, 7.1.2.2
   ADP [cytosol] + Phosphate [cytosol] + 4 H+ [extracellular space] <=> H2O [cytosol] + ATP [cytosol] + 3 H+ [cytosol]
   Genes: MCX8052374.1 or (MCX8052371.1 and (MCX8054035.1 or MCX8052368.1) and MCX8052369.1 and MCX8052367.1 and MCX8052370.1) or MCX8052373.1
2. coupling factors (F0, F1 and CF1), EC 3.6.3.14, 7.1.2.2
   ADP [cytosol] + Phosphate [cytosol] + 4 H+ [extracellular space] => H2O [cytosol] + ATP [cytosol] + 3 H+ [cytosol]

adenosylcobalamin biosynthesis II (aerobic)
1. S-adenosyl-L-methionine:uroporphyrinogen-III C-methyltransferase, EC 2.1.1.107
   S-Adenosyl-L-methionine + UroporphyrinogenIII <=> Precorrin 1 + S-Adenosyl-homocysteine + H+  (cytosol)
   Genes: MCX8053377.1
2. S-adenosyl-L-methionine:precorrin-1 C-methyltransferase, EC 2.1.1.107
   S-Adenosyl-L-methionine + Precorrin 1 <=> S-Adenosyl-homocysteine + Precorrin 2  (cytosol)
   Genes: MCX8053377.1

D-Alanine metabolism
1. alanine racemase, EC 5.1.1.1
   L-Alanine <=> D-Alanine  (cytosol)
   Genes: MCX8053314.1 or MCX8053018.1

superpathway of methylglyoxal degradation
1. D-lactate dehydrogenase, EC 1.1.-.-, 1.1.2.4, 1.1.5.-
   D-Lactate + Ubiquinone-8 => Pyruvate + Ubiquinol-8  (cytosol)
   Genes: MCX8053470.1

Vitamin B6 metabolism
1. O-Phospho-4-hydroxy-L-threonine phospho-lyase (adding water), EC 4.2.3.1
   4-(Phosphonooxy)-threonine + H2O => 4-Hydroxy-L-threonine + Phosphate  (cytosol)
   Genes: MCX8052264.1

acetoin degradation
1. acetyl-CoA:acetoin O-acetyltransferase, EC 2.3.1.190
   ACTN + NAD + CoA <=> NADH + Acetyl-CoA + H+ + Acetaldehyde  (cytosol)
   Genes: MCX8053633.1

enterobacterial common antigen biosynthesis
1. UDP-N-acetyl-D-glucosamine:undecaprenyl-phosphate N-acetyl-D-glucosamine phosphotransferase, EC 2.7.8.33
   UDP-N-acetylglucosamine + Undecaprenylphosphate <=> UMP + Undecaprenyl diphospho N-acetyl-glucosamine  (cytosol)
   Genes: MCX8052171.1

Inositol phosphate metabolism
1. 2,4,6/3,5-Pentahydroxycyclohexanone hydro-lyase, EC 4.2.1.44
   2-Inosose => DKDI + H2O  (cytosol)
   Genes: MCX8053411.1

beta-Alanine metabolism
1. L-aspartate 1-carboxy-lyase (beta-alanine-forming), EC 4.1.1.11, 4.1.1.15
   L-Aspartate + H+ => beta-Alanine + CO2  (cytosol)
   Genes: MCX8053933.1
2. (R)-Pantoate:beta-alanine ligase (AMP-forming), EC 6.3.2.1
   Pantoate + ATP + beta-Alanine => PAN + PPi + AMP + 2 H+  (cytosol)
   Genes: MCX8053167.1

Glycerolipid metabolism
1. Glycerol:NAD+ oxidoreductase, EC 1.1.1.-, 1.1.1.1, 1.1.1.21
   NAD + Glycerol <=> NADH + H+ + D-Glyceraldehyde  (cytosol)
   Genes: MCX8053592.1 or MCX8052982.1

D-Glutamine and D-glutamate metabolism
1. glutamate racemase, EC 5.1.1.3
   L-Glutamate <=> D-Glutamate  (cytosol)
   Genes: MCX8052717.1
2. UDP-N-acetylmuramoyl-L-alanine:D-glutamate ligase(ADP-forming), EC 6.3.2.9
   D-Glutamate + UDP-N-acetylmuramoyl-L-alanine + ATP => ADP + Phosphate + H+ + UDP-N-acetylmuramoyl-L-alanyl-D-glutamate  (cytosol)
   Genes: MCX8053562.1

Aminobenzoate degradation
1. 4-Nitrophenyl phosphate phosphohydrolase, EC 3.1.3.1, 3.1.3.2, 3.1.3.41
   4-Nitrophenyl phosphate + H2O => PNP + Phosphate  (cytosol)
   Genes: MCX8053914.1

9-decynoate biosynthesis
1. acyl-[acyl-carrier-protein] synthetase  (n-C10:0), EC 6.2.1.20
   Decanoate + ATP + ACP => PPi + AMP + H+ + Decanoyl-ACP  (cytosol)
   Genes: MCX8052756.1

prenylated FMNH2 biosynthesis
1. rxn46694_c0, EC 2.5.1.129
   FMNH2 + DMAP <=> 3,3,4,5-tetramethyl-7-[(2S,3S,4R)-2,3,4-trihydroxy-5-(phosphonatooxy)pentyl]-2,3-dihydro-1H,7H-naphtho[1,8-fg]pteridine-9,11(8H,10H)-dione + Phosphate  (cytosol)
   Genes: MCX8052743.1

reductive acetyl coenzyme A pathway I (homoacetogenic bacteria)
1. acetyl-CoA:corrinoid protein O-acetyltransferase, EC 2.3.1.169
   Corrinoid-Fe-S-proteins + Acetyl-CoA <=> CH3-Co(III)FeSP + CoA + CO  (cytosol)
   Genes: MCX8052563.1
2. rxn40505_c0, EC 1.2.7.4
   2 Oxidized-ferredoxins + H2O + CO <=> 2 Reduced-ferredoxins + CO2 + 3 H+  (cytosol)
   Genes: MCX8053609.1 or MCX8053608.1

S-methyl-5'-thioadenosine degradation III
1. S-methyl-5'-thioadenosine amidohydrolase, EC 3.5.4.31
   H2O + H+ + 5-Methylthioadenosine => 5'-Deoxy-5'-methylthioinosine + NH3  (cytosol)
   Genes: MCX8053760.1

methylerythritol phosphate pathway I
1. rxn43581_c0, EC 1.17.7.3
   Oxidized-flavodoxins + H2O + 1-Hydroxy-2-methyl-2-butenyl 4-diphosphate <=> Reduced-flavodoxins + 2 H+ + 2-C-methyl-D-erythritol2-4-cyclodiphosphate  (cytosol)
   Genes: MCX8053639.1

lipoate biosynthesis and incorporation III (Bacillus)
1. octanoyl:GcvH transferase, EC 2.3.1.181
   Gcv-H + Octanoyl-ACP <=> N(6)-octanoyl-L-lysine residue + H+ + ACP  (cytosol)
   Genes: MCX8053969.1

Lysine degradation
1. 6-Amino-2-oxohexanoate cyclation
   2-Oxo-6-aminocaproate => delta1-Piperideine-2-carboxylate + H2O + H+  (cytosol)

Tryptophan metabolism
1. rxn02989
   2-Amino-3-carboxymuconate semialdehyde => H2O + Quinolinate  (cytosol)

L-lysine degradation VII
1. RXN-8243
   H2O2 + 2-Oxo-6-aminocaproate => 5-Aminopentanoate + H2O + CO2  (cytosol)

Lipid A-core biosynthesis (E. coli K-12)
1. heptosyltransferase I (LPS core synthesis), EC 2.4.-.-
   kdo2-lipid a + ADP-L-glycero-D-manno-heptose + 3 H+ => heptosyl-kdo2-lipidA + ADP  (cytosol)
2. heptosyltransferase II (LPS core synthesis), EC 2.-.-.-
   ADP-L-glycero-D-manno-heptose + heptosyl-kdo2-lipidA => ADP + heptosyl-heptosyl-kdo2-lipidA  (cytosol)

Riboflavin metabolism
1. ATP:riboflavin 5'-phosphotransferase, EC 2.7.1.26
   ATP + Riboflavin => ADP + FMN + H+  (cytosol)
2. ATP:FMN adenylyltransferase, EC 2.7.7.2
   ATP + FMN => PPi + FAD  (cytosol)

glycine betaine biosynthesis IV (from glycine)
1. S-adenosyl-L-methionine:N,N-dimethylglycine N-methyltransferase, EC 2.1.1.-, 2.1.1.157, 2.1.1.161
   BET + S-Adenosyl-homocysteine + H+ => S-Adenosyl-L-methionine + Dimethylglycine  (cytosol)
2. S-adenosyl-L-methionine:sarcosine N-methyltransferase, EC 2.1.1.-, 2.1.1.156, 2.1.1.157
   Dimethylglycine + S-Adenosyl-homocysteine + H+ => Sarcosine + S-Adenosyl-L-methionine  (cytosol)

rubber biosynthesis
1. Farnesyl diphosphate:Isopentenyl diphosphate farnesyl cistransferase, EC 2.5.1.-
   Isopentenyldiphosphate + Farnesyldiphosphate => trans,trans,cis-Geranylgeranyl diphosphate + PPi + H+  (cytosol)

long-chain fatty acid activation
1. acyl-coenzyme A ligase, EC 6.2.1.3
   ATP + CoA + Myristic acid => PPi + AMP + H+ + Myristoyl-CoA  (cytosol)

pyridoxal 5'-phosphate biosynthesis II
1. pyridoxal 5'-phosphate synthase (glutamine hydrolyzing), EC 4.3.3.6
   L-Glutamine + ribose-5-phosphate + Glyceraldehyde3-phosphate => 3 H2O + Phosphate + Pyridoxal phosphate + L-Glutamate + H+  (cytosol)

mixed acid fermentation
1. phosphate:oxaloacetate carboxy-lyase (phosphorylating), EC 4.1.1.31
   Phosphate + Oxaloacetate => Phosphoenolpyruvate + H2CO3  (cytosol)

L-cysteine degradation II
1. rxn47875_c0
   L-Cysteine => H+ + H2S + Dehydroalanine  (cytosol)